De Novo Triacylglycerol Biosynthesis TG(i-21:0/a-25:0/i-20:0) (PW166421)

Organism: Bos taurus
Category: Metabolic
Propagated by homology from PW042131

Summary
A triglyceride (TG, triacylglycerol, TAG, or triacylglyceride) is an ester derived from glycerol and three fatty acids. Triglycerides are the main constituents of body fat in humans and other animals, as well as vegetable fat. They are also present in the blood to enable the bidirectional transference of adipose fat and blood glucose from the liver, and are a major component of human skin oils. (Wikipedia) De novo biosynthesis of triglycerides is also known as the phosphatidic acid pathway, and it is mainly associated with the liver and adipose tissue. All membrane-localized enzymes are coloured dark green in the image. First, dihydroxyacetone phosphate (or glycerone phosphate) from glycolysis is used by the cytosolic enzyme glycerol-3-phosphate dehydrogenase [NAD(+)] to synthesize sn-glycerol 3-phosphate. Second, the mitochondrial outer membrane enzyme glycerol-3-phosphate acyltransferase esterifies an acyl-group to the sn-1 position of sn-glycerol 3-phosphate to form 1-acyl-sn-glycerol 3-phosphate (lysophosphatidic acid or LPA). The next three steps are localized to the endoplasmic reticulum membrane. The enzyme 1-acyl-sn-glycerol-3-phosphate acyltransferase converts LPA into phosphatidic acid (1,2-diacyl-sn-glycerol 3-phosphate) by esterifying an acyl-group to the sn-2 position of the glycerol backbone. Next, magnesium-dependent phosphatidate phosphatase catalyzes the conversion of phosphatidic acid into diacylglycerol. Last, the enzyme diacylglycerol O-acyltransferase synthesizes triacylglycerol from diacylglycerol and a fatty acyl-CoA.

Proteins
Glycerol-3-phosphate dehydrogenase [NAD(+)], cytoplasmic (GPD1, Q5EA88)

Metabolites
Anteisopentacosanoyl-CoA; Coenzyme A; DG(i-21:0/a-25:0/0:0); Dihydroxyacetone phosphate; Glycerol 3-phosphate; Hydrogen Ion; Isoeicosanoyl-CoA; Isoheneicosanoyl-CoA; LysoPA(i-21:0/0:0); NAD; NADH; PA(i-21:0/a-25:0); Phosphate; TG(i-21:0/a-25:0/i-20:0); Water

Reactions among these elements
1. Dihydroxyacetone phosphate + NADH => Glycerol 3-phosphate + NAD; catalyst: Glycerol-3-phosphate dehydrogenase [NAD(+)], cytoplasmic (GPD1)
2. Isoheneicosanoyl-CoA + Glycerol 3-phosphate => Coenzyme A + LysoPA(i-21:0/0:0); catalyst: Glycerol-3-phosphate acyltransferase (GNPAT)
3. LysoPA(i-21:0/0:0) + Anteisopentacosanoyl-CoA => Coenzyme A + PA(i-21:0/a-25:0); catalyst: 1-Acyl-sn-glycerol-3-phosphate acyltransferase
4. PA(i-21:0/a-25:0) + Water => DG(i-21:0/a-25:0/0:0) + Phosphate; catalyst: Phosphatidate phosphatase
5. DG(i-21:0/a-25:0/0:0) + Isoeicosanoyl-CoA => TG(i-21:0/a-25:0/i-20:0) + Coenzyme A; catalyst: Diacylglycerol O-acyltransferase